Pathway: Thiamine metabolism - Microbacterium sp. che218
KEGG pathway micm00730
Organism: Microbacterium sp. che218 (Prokaryotes > Bacteria > Actinomycetota > Microbacterium)
The steps and any description are KEGG's general ones. This genome's genes are matched to them by orthology.
Only part of this genome's gene assignments is listed here.
Class: Metabolism > Metabolism of cofactors and vitamins

Thiamine salvage pathway, HMP/HET => TMP (module M00899, complete in this genome)
1. 5-(2-Hydroxyethyl)-4-methylthiazole => 4-Methyl-5-(2-phosphooxyethyl)thiazole. ATP + 5-(2-Hydroxyethyl)-4-methylthiazole <=> ADP + 4-Methyl-5-(2-phosphooxyethyl)thiazole (R04448, EC 2.7.1.50). Catalysed by hydroxyethylthiazole kinase: thiM (CHE218_23760).
2. New starting compound: 4-Amino-5-hydroxymethyl-2-methylpyrimidine => 4-Amino-2-methyl-5-(phosphooxymethyl)pyrimidine. Reaction R03471.
3. 4-Amino-2-methyl-5-(phosphooxymethyl)pyrimidine => 4-Amino-5-hydroxymethyl-2-methylpyrimidine diphosphate. Reaction R04509.
4. 4-Amino-5-hydroxymethyl-2-methylpyrimidine diphosphate + 4-Methyl-5-(2-phosphooxyethyl)thiazole => Thiamin monophosphate. 4-Amino-5-hydroxymethyl-2-methylpyrimidine diphosphate + 4-Methyl-5-(2-phosphooxyethyl)thiazole <=> Diphosphate + Thiamin monophosphate (R03223, EC 2.5.1.3). Catalysed by thiamine-phosphate pyrophosphorylase: thiE (CHE218_23750).

Further reactions
* 4-Amino-5-hydroxymethyl-2-methylpyrimidine diphosphate + 2-(2-Carboxy-4-methylthiazol-5-yl)ethyl phosphate => Thiamin monophosphate. 4-Amino-5-hydroxymethyl-2-methylpyrimidine diphosphate + 2-(2-Carboxy-4-methylthiazol-5-yl)ethyl phosphate <=> Thiamin monophosphate + Diphosphate + CO2 (R10712, EC 2.5.1.3). Catalysed by thiamine-phosphate pyrophosphorylase: thiE.
* Thiamin monophosphate => Thiamine. Thiamin monophosphate + H2O <=> Thiamine + Orthophosphate (R02135, EC 3.1.3.100). Catalysed by ribosome biogenesis GTPase / thiamine phosphate phosphatase: rsgA (CHE218_12040).
* Thiamin diphosphate => Thiamin monophosphate. Thiamin diphosphate + H2O <=> Thiamin monophosphate + Orthophosphate (R00615, EC 3.6.1.-). Catalysed by ribosome biogenesis GTPase / thiamine phosphate phosphatase: rsgA.
* D-Glyceraldehyde 3-phosphate + Pyruvate => 1-Deoxy-D-xylulose 5-phosphate. Pyruvate + D-Glyceraldehyde 3-phosphate <=> 1-Deoxy-D-xylulose 5-phosphate + CO2 (R05636, EC 2.2.1.7). Catalysed by 1-deoxy-D-xylulose-5-phosphate synthase: dxs (CHE218_05180).
* [Enzyme]-cysteine + L-Cysteine => [Enzyme]-S-sulfanylcysteine. [Enzyme]-cysteine + L-Cysteine <=> [Enzyme]-S-sulfanylcysteine + L-Alanine (R07460, EC 2.8.1.7). Catalysed by cysteine desulfurase: CHE218_00680, CHE218_03160.

Modules complete in this genome
* Thiamine salvage pathway, HMP/HET => TMP (M00899)
